AGORA2 Escherichia coli DEC11A: Lipopolysaccharide biosynthesis
Organism: Escherichia coli DEC11A
31 reactions and 31 genes.

1. Glucosyltransferase IV, reversible (GLCTR4r), EC 2.4.1.-
   hydrogenphosphate + Sucrose <=> D-Fructose + D-Glucose 1-phosphate  (cytosol)
   Genes: WP_000810488.1

2. 3-deoxy-D-manno-octulosonic-acid 8-phosphate synthease, reversible (KDOPSr), EC 2.5.1.55
   D-Arabinose 5-phosphate + Water + Phosphoenolpyruvate <=> 3-Deoxy-D-manno-octulosonate 8-phosphate + hydrogenphosphate  (cytosol)
   Genes: BE91_RS17455

3. 3-deoxy-manno-octulosonate-8-phosphatase (KDOPP), EC 3.1.3.45
   Water + 3-Deoxy-D-manno-octulosonate 8-phosphate => 3-Deoxy-D-manno-2-octulosonate + hydrogenphosphate  (cytosol)
   Genes: BE91_RS06675

4. 3-deoxy-manno-octulosonate cytidylyltransferase (KDOCT2), EC 2.7.7.38
   CTP + 3-Deoxy-D-manno-2-octulosonate => CMP-3-deoxy-D-manno-octulosonate + Diphosphate  (cytosol)
   Genes: (WP_000011600.1 or BE91_RS19750) or (WP_000922446.1 or BE91_RS16320 or BE91_RS23485)

5. 3-deoxy-D-manno-octulosonic acid transferase (CDOSKT), EC 2.4.99.13
   CMP-3-deoxy-D-manno-octulosonate + KDO-lipid IV(A) <=> CMP + proton + KDO(2)-lipid IV(A)  (cytosol)

6. Endotoxin Synthesis (lauroyl transferase) (EDTXS1), EC 2.3.1.-
   Dodecanoyl-ACP (n-C12:0ACP) + KDO(2)-lipid IV(A) => acyl carrier protein + KDO(2)-lipid IV(A) with laurate  (cytosol)
   Genes: BE91_RS14210 or BE91_RS11640 or BE91_RS18585

7. Endotoxin Synthesis (myristoyl transferase) (EDTXS2), EC 2.3.1.-
   KDO(2)-lipid IV(A) with laurate + Myristoyl-ACP (n-C14:0ACP) => acyl carrier protein + KDO(2)-lipid (A)  (cytosol)
   Genes: WP_001295501.1

8. heptosyltransferase I (LPS core synthesis) (HEPT1), EC 2.4.1.-
   ADP-L-glycero-D-manno-heptose + KDO(2)-lipid (A) => ADP + proton + heptosyl-kdo2-lipidA  (cytosol)
   Genes: BE91_RS04615

9. heptosyltransferase II (LPS core synthesis) (HEPT2), EC 2.4.1.-
   ADP-L-glycero-D-manno-heptose + heptosyl-kdo2-lipidA => ADP + proton + heptosyl-heptosyl-kdo2-lipidA  (cytosol)
   Genes: BE91_RS04620

10. LPS heptose kinase I (LPS core synthesis) (HEPK1), EC 2.7.1.166
   ATP + heptosyl-heptosyl-kdo2-lipidA => ADP + proton + phospho-heptosyl-heptosyl-kdo2-lipidA  (cytosol)
   Genes: BE91_RS04590

11. heptosyltransferase III (LPS core synthesis) (HEPT3), EC 2.4.1.-
   ADP-L-glycero-D-manno-heptose + phospho-heptosyl-heptosyl-kdo2-lipidA => ADP + proton + heptosyl-phospho-heptosyl-heptosyl-kdo2-lipidA  (cytosol)
   Genes: BE91_RS04580

12. LPS heptose kinase II (LPS core synthesis) (HEPK2), EC 2.7.1.167
   ATP + heptosyl-phospho-heptosyl-heptosyl-kdo2-lipidA => ADP + proton + phospho-heptosyl-phospho-heptosyl-heptosyl-kdo2-lipidA  (cytosol)
   Genes: BE91_RS0126365

13. 3-deoxy-D-manno-octulosonic acid transferase III (LPS core biosynthesis) (MOAT3C), EC 2.4.99.12
   CMP-3-deoxy-D-manno-octulosonate + phospho-heptosyl-phospho-heptosyl-heptosyl-kdo2-lipidA => CMP + proton + kdo-phospho-heptosyl-phospho-heptosyl-heptosyl-kdo2-lipidA  (cytosol)

14. rhamnosyltransferase I (LPS core biosynthesis) (RHAT1), EC 2.4.1.-
   dTDP-L-rhamnose + kdo-phospho-heptosyl-phospho-heptosyl-heptosyl-kdo2-lipidA => dTDP + proton + inner core oligosaccharide lipid A (E coli)  (cytosol)

15. glucosyltransferase I (LPS core synthesis) (GLCTR1), EC 2.4.1.-
   inner core oligosaccharide lipid A (E coli) + UDPglucose => glucosyl-inner core oligosaccharide lipid A + proton + UDP  (cytosol)
   Genes: BE91_RS04585

16. galactosyltransferase I (LPS core synthesis) (GALT1), EC 2.4.1.-
   glucosyl-inner core oligosaccharide lipid A + UDPglucose => galactosyl-glucosyl-inner core oligosaccharide lipid A + proton + UDP  (cytosol)

17. glucosyltransferase II (LPS core synthesis) (GLCTR2), EC 2.4.1.-
   galactosyl-glucosyl-inner core oligosaccharide lipid A + UDPglucose => glucosyl-galactosyl-glucosyl-inner core oligosaccharide lipid A + proton + UDP  (cytosol)
   Genes: BE91_RS04595

18. glucosyltransferase III (LPS core synthesis) (GLCTR3), EC 2.4.1.-
   glucosyl-galactosyl-glucosyl-inner core oligosaccharide lipid A + UDPglucose => glucosyl-glucosyl-galactosyl-glucosyl-inner core oligosaccharide lipid A + proton + UDP  (cytosol)

19. heptosyltransferase IV (LPS core synthesis) (HEPT4), EC 2.4.1.56
   ADP-L-glycero-D-manno-heptose + glucosyl-glucosyl-galactosyl-glucosyl-inner core oligosaccharide lipid A => ADP + core oligosaccharide lipid A + proton  (cytosol)
   Genes: BE91_RS04605

20. 3-deoxy-D-manno-octulosonic acid transferase (MOAT), EC 2.4.99.12
   CMP-3-deoxy-D-manno-octulosonate + 2,3,23-Tetrakis(beta-hydroxymyristoyl)-D-glucosaminyl-1,6-beta-D-glucosamine 1,4-bisphosphate => CMP + proton + KDO-lipid IV(A)  (cytosol)

21. sedoheptulose 7-phosphate isomerase (reversible) (S7PIr), EC 5.3.1.-
   Sedoheptulose 7-phosphate <=> D-Glycero-D-manno-heptose 7-phosphate  (cytosol)

22. D-glycero-D-manno-heptose 7-phosphate kinase (GMHEPK), EC 2.7.1.167, 2.7.7.70
   ATP + D-Glycero-D-manno-heptose 7-phosphate => ADP + D-Glycero-D-manno-heptose 1,7-bisphosphate + proton  (cytosol)

23. D-glycero-D-manno-heptose 1,7-bisphosphate phosphatase (GMHEPPA), EC 3.1.3.82, 3.1.3.83
   D-Glycero-D-manno-heptose 1,7-bisphosphate + Water => D-Glycero-D-manno-heptose 1-phosphate + hydrogenphosphate  (cytosol)
   Genes: BE91_RS23350

24. D-glycero-D-manno-hepose 1-phosphate adenyltransferase (GMHEPAT), EC 2.7.1.167, 2.7.7.70
   ATP + D-Glycero-D-manno-heptose 1-phosphate + proton => ADP-D-glycero-D-manno-heptose + Diphosphate  (cytosol)

25. ADP-D-glycero-D-manno-heptose epimerase (AGMHE), EC 5.1.3.20
   ADP-D-glycero-D-manno-heptose => ADP-L-glycero-D-manno-heptose  (cytosol)
   Genes: BE91_RS04625 or WP_001298927.1

26. dTDP-4-dehydrorhamnose reductase, reversible (TDPDRRr), EC 1.1.1.133
   dTDP-4-dehydro-6-deoxy-L-mannose(2-) + proton + Nicotinamide adenine dinucleotide phosphate - reduced <=> dTDP-L-rhamnose + Nicotinamide adenine dinucleotide phosphate  (cytosol)

27. UDP-3-O-acetylglucosamine deacetylase (UHGADA), EC 3.5.1.108
   Water + UDP-3-O-(3-hydroxytetradecanoyl)-N-acetylglucosamine => Acetate + UDP-3-O-(3-hydroxytetradecanoyl)-D-glucosamine  (cytosol)
   Genes: WP_000595482.1 or BE91_RS00250

28. UDP-3-O-(3-hydroxymyristoyl)glucosamine acyltransferase (U23GAAT), EC 2.3.1.191
   (R)-3-Hydroxytetradecanoyl-[acyl-carrier protein] + UDP-3-O-(3-hydroxytetradecanoyl)-D-glucosamine => acyl carrier protein + proton + UDP-2,3-bis(3-hydroxytetradecanoyl)glucosamine  (cytosol)
   Genes: BE91_RS23465

29. Lipid A disaccaride synthase (LPADSS), EC 2.4.1.182
   2,3-Bis(3-hydroxytetradecanoyl)-beta-D-glucosaminyl 1-phosphate + UDP-2,3-bis(3-hydroxytetradecanoyl)glucosamine => proton + Lipid A Disaccharide + UDP  (cytosol)
   Genes: BE91_RS23450 or WP_000139659.1

30. Tetraacyldisaccharide 4kinase (TDSK), EC 2.7.1.130
   ATP + Lipid A Disaccharide => ADP + proton + 2,3,23-Tetrakis(beta-hydroxymyristoyl)-D-glucosaminyl-1,6-beta-D-glucosamine 1,4-bisphosphate  (cytosol)
   Genes: WP_000570563.1 or BE91_RS19770

31. UDP-sugar hydrolase (USHD), EC 3.6.1.45
   Water + UDP-2,3-bis(3-hydroxytetradecanoyl)glucosamine => 2 proton + 2,3-Bis(3-hydroxytetradecanoyl)-beta-D-glucosaminyl 1-phosphate + UMP  (cytosol)
   Genes: BE91_RS22050

Genes: BE91_RS04625, WP_001298927.1, BE91_RS14210, BE91_RS11640, BE91_RS18585, WP_001295501.1, BE91_RS04585, BE91_RS04595, WP_000810488.1, BE91_RS23350, BE91_RS04590, BE91_RS0126365, BE91_RS04615, BE91_RS04620, BE91_RS04580, BE91_RS04605, WP_000011600.1, BE91_RS19750, WP_000922446.1, BE91_RS16320, BE91_RS23485, BE91_RS06675, BE91_RS17455, BE91_RS23450, WP_000139659.1, WP_000570563.1, BE91_RS19770, BE91_RS23465, WP_000595482.1, BE91_RS00250, BE91_RS22050